364410.3 (emmamglass/ProbioticsAndWomensHealth): Purine metabolism
Organism: Granulibacter bethesdensis
67 reactions and 85 genes.
The model file names no subsystems; reactions are grouped by the subsystem or pathway that their identifiers have in BiGG, VMH, KEGG or MetaCyc, so a group may be only a fragment of its pathway.
The model names genes by KEGG entries, such as bra:BRADO1063. These are probably homologs, not this organism's own genes.

- APS + PPi → Sulfate + ATP in the cytosol. Sulfate Adenylyltransferase (EC 2.7.7.4), encoded by bra:BRADO1063 or tmo:TMO_0687 or gbs:GbCGDNIH4_2160 or mee:DA075_27050 or brk:CWS35_01960 or gbs:GbCGDNIH4_1847 or cdq:BOQ54_18705 or pmob:HG718_01310 or rpe:RPE_1761.
- ATP + APS ⇌ 3-phosphoadenylylsulfate + ADP + H+ in the cytosol. Adenylylsulfate Kinase (EC 2.7.1.25), encoded by bra:BRADO1063 or tmo:TMO_0687 or gbs:GbCGDNIH4_2160 or brk:CWS35_01960 or cdq:BOQ54_18705 or pmob:HG718_01310 or rpe:RPE_1761.
- ATP → cAMP + PPi + H+ in the cytosol. Adenylate Cyclase, Nucleus (EC 4.6.1.1), encoded by teh:GKE56_07695 or rga:RGR602_CH00817 or oac:Oscil6304_5106 or mic:Mic7113_3581 or hoh:Hoch_1901 or bof:FQV39_14950 or len:LEP3755_10520 or mic:Mic7113_3895 or lep:Lepto7376_4199 or sulr:B649_05835 or oxy:HCG48_15465 or ter:Tery_3412 or lfs:HFV01_24045 or arp:NIES39_E02730 or lbo:LBWT_16550 or gbh:GbCGDNIH2_1422 or mets:DK389_24730 or lmay:DPV73_12440 or lep:Lepto7376_2715.
- H2O + cAMP → AMP + H+ in the cytosol. Adenosine 3',5'-Phosphate 5'-Nucleotidohydrolase, Nucleus (EC 3.1.4.17, 3.1.4.53), encoded by fsy:FsymDg_3445.
- GTP → cGMP + PPi + H+ in the cytosol. Guanylate Cyclase, Nucleus (EC 4.6.1.1, 4.6.1.2), encoded by teh:GKE56_07695 or rga:RGR602_CH00817 or oac:Oscil6304_5106 or mic:Mic7113_3581 or hoh:Hoch_1901 or bof:FQV39_14950 or len:LEP3755_10520 or mic:Mic7113_3895 or lep:Lepto7376_4199 or sulr:B649_05835 or oxy:HCG48_15465 or ter:Tery_3412 or lfs:HFV01_24045 or arp:NIES39_E02730 or lbo:LBWT_16550 or gbh:GbCGDNIH2_1422 or mets:DK389_24730 or lmay:DPV73_12440 or lep:Lepto7376_2715.
- 5-Amino-4-imidazolecarboxyamide + PRPP → AICAR + PPi + H+ in the cytosol. 1-(5'-Phosphoribosyl)-5-Amino-4-Imidazolecarboxamide:Pyrophosphate Phosphoribosyltransferase (EC 2.4.2.7), encoded by syf:Synpcc7942_2454 or gbe:GbCGDNIH1_0336.
- SAICAR ⇌ Fumarate + AICAR in the cytosol. 6-N-(1,2-Dicarboxyethyl)Amp Amp-Lyase (EC 4.3.2.2), encoded by gbs:GbCGDNIH4_1658.
- Adenylosuccinate ⇌ AMP + Fumarate in the cytosol. 6-N-(1,2-dicarboxyethyl)AMP AMP-lyase (EC 4.3.2.2), encoded by gbs:GbCGDNIH4_1658.
- 10-Formyltetrahydrofolate + AICAR ⇌ FAICAR + Tetrahydrofolate in the cytosol. 10-Formyltetrahydrofolate:5'-phosphoribosyl-5-amino-4- (EC 2.1.2.3), encoded by gbe:GbCGDNIH1_1647.
- 10-Formyltetrahydrofolate + GAR ⇌ H+ + Tetrahydrofolate + N-Formyl-GAR in the cytosol. Phosphoribosylglycinamide Formyltransferase (EC 2.1.2.2), encoded by gbs:GbCGDNIH4_2038.
- H2O + ATP + L-Glutamine + N-Formyl-GAR → 5'-Phosphoribosylformylglycinamidine + ADP + Phosphate + L-Glutamate + H+ in the cytosol. Phosphoribosylformylglycinamidine Synthase (EC 6.3.5.3), encoded by opr:Ocepr_0685 or tnr:Thena_1233.
- ATP + 5'-Phosphoribosylformylglycinamidine ⇌ ADP + Phosphate + H+ + AIR in the cytosol. Phosphoribosylformylglycinamidine Cyclo-Ligase (EC 6.3.3.1), encoded by gbs:GbCGDNIH4_2037.
- AIR + ATP + H2CO3 → 5-phosphoribosyl-5-carboxyaminoimidazole + ADP + Phosphate + 2 H+ in the cytosol. 5-Amino-1-(5-Phospho-D-Ribosyl)Imidazole:Carbon-Dioxide Ligase (Adp-Forming) (EC 6.3.4.18), encoded by gbs:GbCGDNIH4_1365.
- FAICAR → H2O + IMP in the cytosol. IMP 1,2-hydrolase (decyclizing) (EC 2.1.2.3, 3.5.4.10), encoded by gbe:GbCGDNIH1_1647.
- IMP + GTP + L-Aspartate → Adenylosuccinate + Phosphate + GDP + 2 H+ in the cytosol. ADENYLOSUCCINATE-SYNTHASE-RXN (EC 6.3.4.4), encoded by gbc:GbCGDNIH3_0847.
- H2O + NAD + IMP ⇌ NADH + H+ + XMP in the cytosol. IMP dehydrogenase (EC 1.1.1.205), encoded by gbc:GbCGDNIH3_1147 or mbg:BN140_0782 or salr:FQU85_10480.
- XMP + ATP + NH3 → PPi + AMP + 3 H+ + GMP in the cytosol. Gmp Synthetase (EC 6.3.4.1, 6.3.5.2), encoded by rru:Rru_A0299 or rpm:RSPPHO_02775 or gbc:GbCGDNIH3_1150.
- ATP + H+ + GMP ⇌ ADP + GDP in the cytosol. Guanylate Kinase (EC 2.7.4.8), encoded by gbe:GbCGDNIH1_2205.
- H2O + ATP + L-Glutamine + XMP → PPi + AMP + L-Glutamate + 3 H+ + GMP in the cytosol. GMP synthase (EC 6.3.5.2), encoded by rru:Rru_A0299 or rpm:RSPPHO_02775 or gbc:GbCGDNIH3_1150.
- IDP + ATP ⇌ ITP + ADP in the cytosol. ATP:IDP phosphotransferase (EC 2.7.4.6), encoded by gbe:GbCGDNIH1_2039.
- H2O + ITP → PPi + 2 H+ + IMP in the cytosol. Inosine 5'-triphosphate pyrophosphohydrolase (EC 3.6.1.-, 3.6.1.19, 3.6.1.8), encoded by gbe:GbCGDNIH1_1126 or gct:GC56T3_0826 or gbe:GbCGDNIH1_0026.
- →. ATP:ADP phosphatransferase, encoded by gbe:GbCGDNIH1_2039. Closed in the default model.
- ATP + GDP ⇌ ADP + GTP in the cytosol. Gdp Phosphotransferase (EC 2.7.4.6), encoded by gbe:GbCGDNIH1_2039.
- dIDP + ATP ⇌ dITP + ADP in the cytosol. Atp:Didp Phosphotransferase (EC 2.7.4.6), encoded by gbe:GbCGDNIH1_2039.
- H2O + dITP → dIMP + PPi + 2 H+ in the cytosol. 2'-Deoxyinosine-5'-triphosphate pyrophosphohydrolase (EC 3.6.1.-, 3.6.1.19), encoded by gct:GC56T3_0826 or gbe:GbCGDNIH1_0026.
- 5'-Phosphoribosyl-4-carboxy-5-aminoimidazole + ATP + L-Aspartate → SAICAR + ADP + Phosphate + 2 H+ in the cytosol. Phosphoribosylaminoimidazole-Succinocarboxamide Synthetase (EC 6.3.2.6), encoded by gbe:GbCGDNIH1_1666 or pra:PALO_01055.
- H2O + L-Glutamine + PRPP → PPi + L-Glutamate + H+ + 5-Phosphoribosylamine in the cytosol. Glutamine Ribosylpyrophosphate 5-Phosphate Amidotransferase (EC 2.4.2.14), encoded by gbs:GbCGDNIH4_0470.
- Glycine + 5-Phosphoribosylamine + ATP → GAR + ADP + Phosphate + H+ in the cytosol. Phosphoribosylglycinamide Synthetase (EC 6.3.4.13), encoded by gbc:GbCGDNIH3_2297 or mtw:CQW49_04980.
- (S)-(+)-allantoin + H2O → Allantoate + H+ in the cytosol. Allantoinase (EC 3.5.2.5), encoded by cja:CJA_0561.
- 5'-Phosphoribosyl-4-carboxy-5-aminoimidazole → 5-phosphoribosyl-5-carboxyaminoimidazole + H+ in the cytosol. 5-carboxyamino-1-(5-phospho-D-ribosyl)imidazole carboxymutase (EC 5.4.99.18), encoded by gbe:GbCGDNIH1_1364.
- H2O + ATP → ADP + Phosphate + H+ in the cytosol. 3.6.4.9-RXN (EC 3.6.1.15, 3.6.1.3, 3.6.1.5), encoded by gbe:GbCGDNIH1_1126 or crn:CAR_c19150 or csa:Csal_3006 or gbc:GbCGDNIH3_2089 or gps:C427_1952.
- H2O + GTP → PPi + 2 H+ + GMP in the cytosol. GTP diphosphohydrolase (diphosphate-forming) (EC 3.6.1.19, 3.6.1.8), encoded by gbe:GbCGDNIH1_1126 or gct:GC56T3_0826 or gbe:GbCGDNIH1_0026.
- H2O + ATP → PPi + AMP + 2 H+ in the cytosol. ATP Pyrophosphatase (EC 3.6.1.8), encoded by gbe:GbCGDNIH1_1126.
- XTP + H2O → PPi + 2 H+ + XMP in the cytosol. XTP pyrophosphohydrolase (EC 3.6.1.-, 3.6.1.19, 3.6.1.66), encoded by gct:GC56T3_0826 or gbe:GbCGDNIH1_0026.
- ADPribose + H2O → AMP + 2 H+ + ribose-5-phosphate in the cytosol. Adp-Ribose Pyrophosphatase (EC 3.6.1.-, 3.6.1.13, 3.6.1.21), encoded by say:TPY_3269 or ape:APE_2080.1.
- dAMP + ATP + H+ ⇌ ADP + dADP in the cytosol. Atp:Damp Phosphotransferase (EC 2.7.4.11, 2.7.4.3), encoded by gbs:GbCGDNIH4_0575.
- dADP + ATP ⇌ dATP + ADP in the cytosol. Dadp Phosphotransferase (EC 2.7.4.6), encoded by gbe:GbCGDNIH1_2039.
- Phosphoenolpyruvate + H+ + dADP ⇌ Pyruvate + dATP in the cytosol. dATP:pyruvate 2-O-phosphotransferase (EC 2.7.1.40), encoded by gbe:GbCGDNIH1_0363.
- GDP + Phosphoenolpyruvate + H+ ⇌ Pyruvate + GTP in the cytosol. GTP:pyruvate 2-O-phosphotransferase (EC 2.7.1.40), encoded by gbe:GbCGDNIH1_0363.
- Phosphoenolpyruvate + H+ + dGDP ⇌ Pyruvate + dGTP in the cytosol. dATP:pyruvate O2-phosphotransferase (EC 2.7.1.40), encoded by gbe:GbCGDNIH1_0363.
- dGDP + ATP ⇌ dGTP + ADP in the cytosol. Dgdp Phosphotransferase (EC 2.7.4.6), encoded by gbe:GbCGDNIH1_2039.
- H2O + dGTP → dGMP + PPi + 2 H+ in the cytosol. 2'-Deoxyguanosine 5'-triphosphate diphosphohydrolase (EC 3.6.1.-, 3.6.1.19), encoded by gct:GC56T3_0826 or gbe:GbCGDNIH1_0026.
- ATP + H+ + dGMP ⇌ ADP + dGDP in the cytosol. Dgmp Phosphotransferase (EC 2.7.4.12, 2.7.4.8), encoded by gbe:GbCGDNIH1_2205.
- GDP + trdrd ⇌ H2O + dGDP + trdox in the cytosol. 2'-Deoxyguanosine 5'-diphosphate:oxidized-thioredoxin (EC 1.17.4.1), encoded by gbe:GbCGDNIH1_0888 or gbc:GbCGDNIH3_0887 or gbc:GbCGDNIH3_1737.
- ADP + trdrd ⇌ H2O + dADP + trdox in the cytosol. 2'-Deoxyadenosine 5'-diphosphate:oxidized-thioredoxin (EC 1.17.4.1), encoded by gbe:GbCGDNIH1_0888 or gbc:GbCGDNIH3_0887 or gbc:GbCGDNIH3_1737.
- H2O + dGTP ⇌ Deoxyguanosine + H+ + Triphosphate in the cytosol. dGTP triphosphohydrolase (EC 3.1.5.1), encoded by gbs:GbCGDNIH4_1261.
- ATP + AMP + H+ ⇌ 2 ADP in the cytosol. Adenylokinase (EC 2.7.4.3), encoded by gbs:GbCGDNIH4_0575.
- ATP + GTP ⇌ AMP + 2 H+ + Guanosine 5'-triphosphate,3'-diphosphate in the cytosol. Gtp Diphosphokinase (EC 2.7.6.5), encoded by gbc:GbCGDNIH3_0989.
- Guanosine 5'-triphosphate,3'-diphosphate + H2O → Guanosine 3',5'-bis(diphosphate) + Phosphate + H+ in the cytosol. Guanosine-5'-Triphosphate,3'-Diphosphate Pyrophosphatase (EC 3.6.1.11, 3.6.1.40), encoded by tid:Thein_0147 or gbh:GbCGDNIH2_0209 or gbc:GbCGDNIH3_1145.
- H2O + Guanosine 3',5'-bis(diphosphate) → PPi + GDP in the cytosol. Guanosine-3',5'-bis(diphosphate) 3'-pyrophosphohydrolase (EC 3.1.7.2), encoded by gbc:GbCGDNIH3_0989.
- ATP + APS → Sulfate + H+ + AppppA in the cytosol. APS:ATP adenylyltransferase (EC 2.7.7.53), encoded by suli:C1J05_04215 or mets:DK389_12320.
- AppppA + H2O ⇌ 2 ADP in the cytosol. Bis(5'-Nucleosyl)-Tetraphosphatase (Symmetrical) (EC 3.6.1.41), encoded by bha:BH2845.
- ATP + ADP → Phosphate + H+ + AppppA in the cytosol. ADP:ATP adenylyltransferase (EC 2.7.7.53), encoded by suli:C1J05_04215 or mets:DK389_12320.
- Inosine + H2O ⇌ HYXN + beta-D-Ribofuranose in the cytosol. Inosinase (EC 3.2.2.1, 3.2.2.2), encoded by gbe:GbCGDNIH1_1340.
- H2O + NAD + HYXN ⇌ NADH + H+ + XAN in the cytosol. Hypoxanthine:Nad+ Oxidoreductase (EC 1.17.1.4), encoded by bsu:BSU32510.
- Xanthosine + H2O ⇌ D-Ribose + XAN in the cytosol. RXN0-363 (EC 3.2.2.1, 3.2.2.8), encoded by gbe:GbCGDNIH1_1340.
- H2O + NAD + XAN ⇌ NADH + H+ + Urate in the cytosol. Xanthine Dehydrogenase (EC 1.1.1.204, 1.17.1.4), encoded by bsu:BSU32510.
- Urate + NADH + O2 + H+ → 5-Hydroxyisourate + H2O + NAD in the cytosol. Urate,Nadh:Oxygen Oxidoreductase (5-Hydroxyisourate Forming) (EC 1.14.13.113), encoded by kgy:EHF36_08190.
- H2O + 5-Hydroxyisourate ⇌ H+ + 5-Hydroxy-2-oxo-4-ureido-2,5-dihydro-1H-imidazole-5-carboxylate in the cytosol. Hydroxyisourate Hydrolase (EC 3.5.2.17), encoded by gbc:GbCGDNIH3_1243.
- 5-Hydroxy-2-oxo-4-ureido-2,5-dihydro-1H-imidazole-5-carboxylate + H+ → Allantoin + CO2 in the cytosol. Allantoin Synthetase (EC 4.1.1.-), encoded by gbc:GbCGDNIH3_1242.
- PRPP + XAN → PPi + H+ + XMP in the cytosol. Xmp:Pyrophosphate Phosphoribosyltransferase (EC 2.4.2.22, 2.4.2.8), encoded by gbe:GbCGDNIH1_1116.
- Guanosine + H2O ⇌ Guanine + beta-D-Ribofuranose in the cytosol. Guanosine ribohydrolase (EC 3.2.2.1), encoded by gbe:GbCGDNIH1_1340.
- PRPP + Guanine → GMP + PPi + H+ in the cytosol. Diphosphate 5-Phospho-Alpha-D-Ribosyltransferase (EC 2.4.2.22, 2.4.2.7, 2.4.2.8), encoded by syf:Synpcc7942_2454 or gbe:GbCGDNIH1_0336 or gbe:GbCGDNIH1_1116.
- H2O + H+ + Guanine → XAN + NH3 in the cytosol. Guanine Deaminase (EC 3.5.4.3), encoded by rru:Rru_A0650 or span:AWL63_07790.
- Adenosine + H2O ⇌ Adenine + beta-D-Ribofuranose in the cytosol. N-Ribosyladenine Ribohydrolase (EC 3.2.2.1, 3.2.2.7), encoded by gbe:GbCGDNIH1_1340.
- PRPP + Adenine → PPi + AMP + H+ in the cytosol. ADENPRIBOSYLTRAN-RXN (EC 2.4.2.7, 2.4.2.8), encoded by syf:Synpcc7942_2454 or gbe:GbCGDNIH1_0336.
- Ureidoglycolate ⇌ Glyoxalate + Urea in the cytosol. Ureidoglycolase (EC 4.3.2.3), encoded by para:BTO02_20885.

Genes: bra:BRADO1063, tmo:TMO_0687, gbs:GbCGDNIH4_2160, mee:DA075_27050, brk:CWS35_01960, gbs:GbCGDNIH4_1847, cdq:BOQ54_18705, pmob:HG718_01310, rpe:RPE_1761, teh:GKE56_07695, rga:RGR602_CH00817, oac:Oscil6304_5106, mic:Mic7113_3581, hoh:Hoch_1901, bof:FQV39_14950, len:LEP3755_10520, mic:Mic7113_3895, lep:Lepto7376_4199, sulr:B649_05835, oxy:HCG48_15465, ter:Tery_3412, lfs:HFV01_24045, arp:NIES39_E02730, lbo:LBWT_16550, gbh:GbCGDNIH2_1422, mets:DK389_24730, lmay:DPV73_12440, lep:Lepto7376_2715, gbc:GbCGDNIH3_2297, mtw:CQW49_04980, syf:Synpcc7942_2454, gbe:GbCGDNIH1_0336, gbe:GbCGDNIH1_1116, gbe:GbCGDNIH1_2039, bha:BH2845, gbe:GbCGDNIH1_1666, pra:PALO_01055, gbs:GbCGDNIH4_0470, rru:Rru_A0299, rpm:RSPPHO_02775, gbc:GbCGDNIH3_1150, gbs:GbCGDNIH4_2038, gbc:GbCGDNIH3_0847, cja:CJA_0561, gbs:GbCGDNIH4_1658, gbe:GbCGDNIH1_1364, rru:Rru_A0650, span:AWL63_07790, tid:Thein_0147, gbh:GbCGDNIH2_0209, gbc:GbCGDNIH3_1145, gbe:GbCGDNIH1_1126, crn:CAR_c19150, csa:Csal_3006, gbc:GbCGDNIH3_2089, gps:C427_1952, gct:GC56T3_0826, gbe:GbCGDNIH1_0026, say:TPY_3269, ape:APE_2080.1, gbs:GbCGDNIH4_0575, gbs:GbCGDNIH4_1261, kgy:EHF36_08190, gbc:GbCGDNIH3_0989, gbc:GbCGDNIH3_1147, mbg:BN140_0782, salr:FQU85_10480, suli:C1J05_04215, mets:DK389_12320, fsy:FsymDg_3445, gbs:GbCGDNIH4_1365, gbe:GbCGDNIH1_1340, opr:Ocepr_0685, tnr:Thena_1233, bsu:BSU32510, gbe:GbCGDNIH1_2205, gbe:GbCGDNIH1_1647, gbe:GbCGDNIH1_0363, para:BTO02_20885, gbc:GbCGDNIH3_1242, gbe:GbCGDNIH1_0888, gbc:GbCGDNIH3_0887, gbc:GbCGDNIH3_1737, gbc:GbCGDNIH3_1243, gbs:GbCGDNIH4_2037